Peptidoglycan biosynthesis in Nautilia profundicola (strain ATCC BAA-1463 / DSM 18972 / AmH)
Subsystem of Path2Models BMID000000140981, a genome-scale metabolic model of Nautilia profundicola (strain ATCC BAA-1463 / DSM 18972 / AmH). It holds 15 reactions and 20 genes.
The model assigns no subsystems; reactions are grouped by the KEGG pathway of their KEGG reaction, so a group may be only a fragment of its pathway. Arrows are two-way because the pipeline did not curate directions.

reaction | equation | compartment | EC | gene rule | PMID
UDP-N-acetylmuramoyl-L-alanyl-D-glutamyl-meso-2,6-diaminoheptanedioate:D-alanyl-D-alanine ligase(ADP-forming) | H(+) + UDP-N-acetylmuramoyl-L-alanyl-D-glutamyl-6-carboxy-L-lysyl-D-alanyl-D-alanine + ADP + phosphate ⇌ UDP-N-acetylmuramoyl-L-alanyl-D-gamma-glutamyl-meso-2,6-diaminoheptanedioate(4-) + ATP + D-alanyl-D-alanine | intracellular | 6.3.2.10, 6.3.2.15 | NAMH_0943 or MetaCyc_GH7N_939_MONOMER | -
D-alanine:D-alanine ligase (ADP-forming) | H(+) + D-alanyl-D-alanine + ADP + phosphate ⇌ 2 D-alanine zwitterion + ATP | intracellular | 6.3.2.4 | NAMH_0945 or MetaCyc_GH7N_941_MONOMER | -
UDP-N-acetylmuramoyl-L-alanyl-D-glutamyl-L-lysine:alanyl-D-alanine ligase (ADP-forming) | H(+) + ADP + UDP-N-acetyl-alpha-D-muramoyl-L-alanyl-gamma-D-glutamyl-L-lysyl-D-alanyl-D-alanine + phosphate ⇌ ATP + D-alanyl-D-alanine + UDP-N-acetylmuramoyl-L-alanyl-D-gamma-glutamyl-L-lysine(3-) | intracellular | 6.3.2.10 | NAMH_0943 | -
UDP-N-acetylmuramoyl-L-alanyl-D-glutamate:(L)-meso-2,6-diaminoheptanedioate gamma-ligase (ADP-forming) | H(+) + UDP-N-acetylmuramoyl-L-alanyl-D-gamma-glutamyl-meso-2,6-diaminoheptanedioate(4-) + ADP + phosphate ⇌ ATP + meso-2,6-diaminopimelic acid dizwitterion + UDP-N-acetylmuramoyl-L-alanyl-D-glutamate(4-) | intracellular | 6.3.2.13 | NAMH_1691 or MetaCyc_GH7N_1683_MONOMER | -
UDP-N-acetylmuramoyl-L-alanine:D-glutamate ligase(ADP-forming) | H(+) + ADP + phosphate + UDP-N-acetylmuramoyl-L-alanyl-D-glutamate(4-) ⇌ UDP-N-acetylmuramoyl-L-alaninate(3-) + ATP + D-glutamate | intracellular | 6.3.2.9 | NAMH_0289 or MetaCyc_GH7N_287_MONOMER | -
UDP-N-acetylmuramate:L-alanine ligase (ADP-forming) | H(+) + UDP-N-acetylmuramoyl-L-alaninate(3-) + ADP + phosphate ⇌ ATP + L-alanine zwitterion + UDP-N-acetyl-alpha-D-muramate | intracellular | 6.3.2.8 | NAMH_0861 or MetaCyc_GH7N_857_MONOMER | -
UDP-N-acetylmuramate:NADP+ oxidoreductase | H(+) + NADH(2-) + UDP-N-acetyl-3-O-(1-carboxylatovinyl)-alpha-D-glucosamine ⇌ UDP-N-acetyl-alpha-D-muramate + NAD(+) | intracellular | 1.1.1.158 | NAMH_0270 | -
UDP-N-acetylmuramate:NADP+ oxidoreductase | H(+) + UDP-N-acetyl-3-O-(1-carboxylatovinyl)-alpha-D-glucosamine + NADPH ⇌ NADP(+) + UDP-N-acetyl-alpha-D-muramate | intracellular | 1.1.1.158 | NAMH_0270 or MetaCyc_GH7N_269_MONOMER | -
undecaprenyl-diphosphate phosphohydrolase | H2O + Undecaprenyl diphosphate ⇌ H(+) + ditrans,octacis-undecaprenyl phosphate + phosphate | intracellular | 3.6.1.27 | NAMH_0152 | -
UDPMurAc(oyl-L-Ala-D-gamma-Glu-L-Lys-D-Ala-D-Ala):undecaprenyl-phosphate phospho-N-acetylmuramoyl-pentapeptide-transferase | undecaprenyldiphosphonato-N-acetylmuramoyl-L-alanyl-D-gamma-glutamyl-L-lysyl-D-alanyl-D-alanine + UMP(2-) ⇌ UDP-N-acetyl-alpha-D-muramoyl-L-alanyl-gamma-D-glutamyl-L-lysyl-D-alanyl-D-alanine + ditrans,octacis-undecaprenyl phosphate | intracellular | 2.7.8.13 | NAMH_0291 | -
UDP-N-acetylmuramoyl-L-alanyl-gamma-D-glutamyl-meso-2,6-diaminopimeloyl-D-alanyl-D-alanine:undecaprenyl-phosphate phospho-N-acetylmuramoyl-pentapeptide-transferase | UDP-N-acetylmuramoyl-L-alanyl-D-glutamyl-6-carboxy-L-lysyl-D-alanyl-D-alanine + ditrans,octacis-undecaprenyl phosphate ⇌ N-acetylmuramoyl-L-alanyl-D-glutamyl-meso-2,6-diaminopimelyl-D-alanyl-D-alanine-diphosphoundecaprenol + UMP(2-) | intracellular | 2.7.8.13 | NAMH_0291 or MetaCyc_GH7N_289_MONOMER | -
UDP-N-acetyl-D-glucosamine:undecaprenyl-diphospho-N-acetylmuramoyl-L-alanyl-gamma-D-glutamyl-meso-2,6-diaminopimeloyl-D-alanyl-D-alanine 4-beta-N-acetylglucosaminlytransferase | H(+) + N-acetylmuramoyl-L-alanyl-D-glutamyl-meso-2,6-diaminopimelyl-D-alanyl-D-alanine-diphosphoundecaprenyl-N-acetylglucosamine + UDP ⇌ N-acetylmuramoyl-L-alanyl-D-glutamyl-meso-2,6-diaminopimelyl-D-alanyl-D-alanine-diphosphoundecaprenol + UDP-N-acetyl-alpha-D-glucosamine(2-) | intracellular | 2.4.1.227 | NAMH_1709 or MetaCyc_GH7N_1700_MONOMER | -
Phosphoenolpyruvate:UDP-N-acetyl-D-glucosamine 1-carboxyvinyl-transferase | UDP-N-acetyl-alpha-D-glucosamine(2-) + phosphoenolpyruvate ⇌ UDP-N-acetyl-3-O-(1-carboxylatovinyl)-alpha-D-glucosamine + phosphate | intracellular | 2.5.1.7 | NAMH_0903 or MetaCyc_GH7N_900_MONOMER | -
UDP-N-acetyl-D-glucosamine:N-acetyl-alpha-D-muramyl(oyl-L-Ala-gamma-D-Glu-L-Lys-D-Ala-D-Ala)-diphosphoundecaprenol 4-beta-N-acetylglucosaminlytransferase | H(+) + undecaprenyldiphosphonato-N-acetyl-(N-acetylglucosaminyl)muramoyl-L-alanyl-gamma-D-glutamyl-L-lysyl-D-alanyl-D-alanine + UDP ⇌ undecaprenyldiphosphonato-N-acetylmuramoyl-L-alanyl-D-gamma-glutamyl-L-lysyl-D-alanyl-D-alanine + UDP-N-acetyl-alpha-D-glucosamine(2-) | intracellular | 2.4.1.227 | NAMH_1709 or MetaCyc_GH7N_1700_MONOMER | -
ATP:undecaprenol phosphotransferase | H(+) + ADP + ditrans,octacis-undecaprenyl phosphate ⇌ ATP + di-trans,poly-cis-undecaprenol | intracellular | 2.7.1.66 | MetaCyc_GH7N_153_MONOMER | -

Genes: NAMH_0943, MetaCyc_GH7N_939_MONOMER, NAMH_1691, MetaCyc_GH7N_1683_MONOMER, NAMH_0861, MetaCyc_GH7N_857_MONOMER, NAMH_0289, MetaCyc_GH7N_287_MONOMER, NAMH_0945, MetaCyc_GH7N_941_MONOMER, NAMH_0903, MetaCyc_GH7N_900_MONOMER, NAMH_0270, MetaCyc_GH7N_269_MONOMER, NAMH_0152, NAMH_1709, MetaCyc_GH7N_1700_MONOMER, NAMH_0291, MetaCyc_GH7N_289_MONOMER, MetaCyc_GH7N_153_MONOMER